BiGGr 562_50637: Nitrogen Metabolism
Organism: Escherichia coli (genome 562.50637)
17 reactions and 22 genes.
The model file names no subsystems; reactions are grouped by the subsystem or pathway that their identifiers have in BiGG, VMH, KEGG or MetaCyc, so a group may be only a fragment of its pathway.

1. allantoinase, EC 3.5.2.5
   1-(5-hydroxy-2-oxo-2,3-dihydroimidazol-4-yl)urea + H2O → allantoate + hydron  (cytosol)
   Genes: BPFPEAIK_02583

2. Allantoate amidinohydrolase
   allantoate + H2O + 2 hydron → CO2 + ammonium + (S)-2-ureidoglycine zwitterion  (cytosol)
   Genes: BPFPEAIK_02589

3. ureidoglycine aminohydrolase
   H2O + (S)-2-ureidoglycine zwitterion → ammonium + (-)-ureidoglycolate  (cytosol)
   Genes: BPFPEAIK_02587

4. Ureidoglycolate hydrolase, EC 3.5.1.116, 3.5.3.19
   H2O + 2 hydron + (-)-ureidoglycolate → CO2 + glyoxylate + 2 ammonium  (cytosol)
   Genes: BPFPEAIK_02572

5. Cyanate aminohydrolase, EC 4.2.1.104
   cyanate + hydrogencarbonate + 3 hydron → 2 CO2 + ammonium  (cytosol)
   Genes: BPFPEAIK_02328

6. Carbamate kinase, EC 2.7.2.2
   ATP(4-) + CO2 + ammonium ⇌ ADP(3-) + carbamoyl phosphate(2-) + 2 hydron  (cytosol)
   Genes: BPFPEAIK_02597

7. NADH:flavorubredoxin oxidoreductase, EC 1.7.1.14
   hydron + NADH(2-) + 2 nitric oxide → H2O + dinitrogen oxide + NAD(1-)  (cytosol)
   Genes: BPFPEAIK_05917 and BPFPEAIK_05914

8. Nitrate reductase (Ubiquinol-8)
   nitrate [periplasm] + ubiquinol-8 [cytosol] → H2O [periplasm] + nitrite [periplasm] + ubiquinone-8 [cytosol]
   Genes: (BPFPEAIK_04082 and BPFPEAIK_03739) and BPFPEAIK_03741

9. Nitrite Reductase (Menaquinole-8, periplasm)
   2 hydron [periplasm] + 3 menaquinol-8 [cytosol] + nitrite [periplasm] → 2 H2O [periplasm] + 3 menaquinone-8 [cytosol] + ammonium [periplasm]
   Genes: BPFPEAIK_01414 and BPFPEAIK_01415 and BPFPEAIK_01416 and BPFPEAIK_01417

10. Nitrite Reductase (Ubiquinole-8, periplasm)
   2 hydron [periplasm] + nitrite [periplasm] + 3 ubiquinol-8 [cytosol] → 2 H2O [periplasm] + ammonium [periplasm] + 3 ubiquinone-8 [cytosol]
   Genes: BPFPEAIK_01412 and BPFPEAIK_01413

11. Nitrate reductase (Menaquinol-8) (periplasm)
   menaquinol-8 [cytosol] + nitrate [periplasm] → H2O [periplasm] + menaquinone-8 [cytosol] + nitrite [periplasm]
   Genes: (BPFPEAIK_05120 and BPFPEAIK_05113) and BPFPEAIK_05112

12. nitric oxide dioxygenase, EC 1.14.12.17
   NADPH(4-) + 2 nitric oxide + 2 dioxygen → hydron + NADP(3-) + 2 nitrate  (cytosol)
   Genes: BPFPEAIK_05605

13. nitric oxide dioxygenase, EC 1.14.12.17
   NADH(2-) + 2 nitric oxide + 2 dioxygen → hydron + NAD(1-) + 2 nitrate  (cytosol)
   Genes: BPFPEAIK_05605

14. 4-(2-Aminoethyl)-1,2-benzenediol:oxygen oxidoreductase(deaminating)(flavin-containing), EC 1.4.3.21, 1.4.3.4, 1.4.9.2
   dopaminium(1+) + H2O + dioxygen → 3,4-dihydroxyphenylacetaldehyde + hydrogen peroxide + ammonium  (periplasm)
   Genes: BPFPEAIK_03975

15. Tyramine:oxygen oxidoreductase(deaminating)(flavin-containing) (periplasm), EC 1.4.3.21, 1.4.3.22, 1.4.3.4
   H2O + dioxygen + tyraminium → (4-hydroxyphenyl)acetaldehyde + hydrogen peroxide + ammonium  (periplasm)
   Genes: BPFPEAIK_03975

16. Phenethylamine oxidase, EC 1.4.3.21, 1.4.3.22, 1.4.3.4
   H2O + dioxygen + 2-phenylethanaminium → hydrogen peroxide + ammonium + phenylacetaldehyde  (periplasm)
   Genes: BPFPEAIK_03975

17. oxamate transcarbamoylase, EC 2.1.3.5
   oxalurate + phosphate → carbamoyl phosphate(2-) + oxamate  (cytosol)

Genes: BPFPEAIK_02583, BPFPEAIK_02328, BPFPEAIK_02572, BPFPEAIK_02597, BPFPEAIK_04082, BPFPEAIK_03739, BPFPEAIK_03741, BPFPEAIK_05120, BPFPEAIK_05113, BPFPEAIK_05112, BPFPEAIK_05605, BPFPEAIK_05917, BPFPEAIK_05914, BPFPEAIK_03975, BPFPEAIK_01414, BPFPEAIK_01415, BPFPEAIK_01416, BPFPEAIK_01417, BPFPEAIK_01412, BPFPEAIK_01413, BPFPEAIK_02589, BPFPEAIK_02587